De Novo Triacylglycerol Biosynthesis TG(i-19:0/i-24:0/i-18:0) (SMP0111007, PW112050)

Organism: Bos taurus
Category: Metabolic

Description:
A triglyceride (TG, triacylglycerol, TAG, or triacylglyceride) is an ester derived from glycerol and three fatty acids. Triglycerides are the main constituents of body fat in humans and other animals, as well as vegetable fat. They are also present in the blood to enable the bidirectional transference of adipose fat and blood glucose from the liver, and are a major component of human skin oils (Wikipedia). De novo biosynthesis of triglycerides is also known as the phosphatidic acid pathway, and it is mainly associated with the liver and adipose tissue. All membrane-localized enzymes are coloured dark green in the image. First, dihydroxyacetone phosphate (or glycerone phosphate) from glycolysis is used by the cytosolic enzyme glycerol-3-phosphate dehydrogenase [NAD(+)] to synthesize sn-glycerol 3-phosphate. Second, the mitochondrial outer membrane enzyme glycerol-3-phosphate acyltransferase esterifies an acyl-group to the sn-1 position of sn-glycerol 3-phosphate to form 1-acyl-sn-glycerol 3-phosphate (lysophosphatidic acid or LPA). The next three steps are localized to the endoplasmic reticulum membrane. The enzyme 1-acyl-sn-glycerol-3-phosphate acyltransferase converts LPA into phosphatidic acid (1,2-diacyl-sn-glycerol 3-phosphate) by esterifying an acyl-group to the sn-2 position of the glycerol backbone. Next, magnesium-dependent phosphatidate phosphatase catalyzes the conversion of phosphatidic acid into diacylglycerol. Last, the enzyme diacylglycerol O-acyltransferase synthesizes triacylglycerol from diacylglycerol and a fatty acyl-CoA.

Reactions and transport:
1. NADH + Dihydroxyacetone phosphate + Hydrogen Ion => NAD + Glycerol 3-phosphate; catalysed by Glycerol-3-phosphate dehydrogenase [NAD(+)], cytoplasmic (GPD1)
2. Isononadecanoyl-CoA + Glycerol 3-phosphate => Coenzyme A + LPA(i-19:0/0:0); catalysed by Dihydroxyacetone phosphate acyltransferase (GNPAT)
3. Transport: LPA(i-19:0/0:0) [Mitochondrial Outer Membrane] => LPA(i-19:0/0:0) [Endoplasmic Reticulum Membrane]
4. Isotetracosanoyl-CoA + LPA(i-19:0/0:0) => Coenzyme A + PA(i-19:0/i-24:0); catalysed by 1-acyl-sn-glycerol-3-phosphate acyltransferase alpha (AGPAT1)
5. Water + PA(i-19:0/i-24:0) => DG(i-19:0/i-24:0/0:0) + Phosphate; catalysed by Lipin 1 (LPIN1)
6. DG(i-19:0/i-24:0/0:0) + Isooctadecanoyl-CoA => Coenzyme A + TG(i-19:0/i-24:0/i-18:0); catalysed by Diacylglycerol O-acyltransferase 1 (DGAT1)

Linked pathways:
Glycolysis via Dihydroxyacetone phosphate

Proteins:
Glycerol-3-phosphate dehydrogenase [NAD(+)], cytoplasmic (GPD1, Q5EA88); Dihydroxyacetone phosphate acyltransferase (GNPAT, A4IF87); Lipin 1 (LPIN1, E1BPE8); Diacylglycerol O-acyltransferase 1 (DGAT1, Q8MK44); 1-acyl-sn-glycerol-3-phosphate acyltransferase alpha (AGPAT1, Q95JH2)

Metabolites:
Coenzyme A; DG(i-19:0/i-24:0/0:0); Dihydroxyacetone phosphate; Glycerol 3-phosphate; Hydrogen Ion; Isononadecanoyl-CoA; Isooctadecanoyl-CoA; Isotetracosanoyl-CoA; LPA(i-19:0/0:0); NAD; NADH; PA(i-19:0/i-24:0); Phosphate; TG(i-19:0/i-24:0/i-18:0); Water